One subsystem of Generated by homology with MetaCyc database (JunGeng/Microbiota-D3), a genome-scale metabolic model of Haemophilus haemolyticus: 10 reactions and 8 genes.

1. cob(I)alamin-dependent methionine synthase, EC 2.1.1.13
   5-METHYL-THF-GLU-N + L-homocysteine → L-methionine + H4PteGlun  (system)
   Genes: WP_100209107.1

2. serine hydroxymethyltransferase;5,10-methylenetetrahydrofolate:glycine hydroxymethyltransferase, EC 2.1.2.1
   L-serine + H4PteGlun ⇌ glycine + (-)CH2H4folate + H2O  (system)
   Genes: WP_005645550.1

3. gcv system;glycine decarboxylase;glycine cleavage complex
   glycine + NAD+ + H4PteGlun ⇌ ammonium + CO2 + (-)CH2H4folate + NADH  (system)
   Genes: WP_005646505.1

4. 5,10-methylenetetrahydrofolate reductase;methylene tetrahydrofolate reductase, EC 1.5.1.20
   (-)CH2H4folate + NADH + H+ → 5-METHYL-THF-GLU-N + NAD+  (system)
   Genes: WP_005645002.1

5. dTMP synthase;thymidylate synthase;5,10-methylenetetrahydrofolate:dUMP C-methyltransferase, EC 2.1.1.45
   dUMP + (-)CH2H4folate → DIHYDROFOLATE-GLU-N + dTMP  (system)
   Genes: WP_005645602.1

6. dihydrofolate reductase, EC 1.5.1.3
   DIHYDROFOLATE-GLU-N + NADPH + H+ → NADP+ + H4PteGlun  (system)
   Genes: WP_005647059.1

7. NADP-dependent methylene tetrahydrofolate dehydrogenase;NADP+-dependent methylenetetrahydrofolate dehydrogenase;NADP-dependent methylenetetrahydrofolate dehydrogenase;5,10-methylenetetrahydrofolate:NADP+ oxidoreductase, EC 1.5.1.5
   (-)CH2H4folate + NADP+ ⇌ 5-10-METHENYL-THF-GLU-N + NADPH  (system)
   Genes: WP_005643942.1

8. 5,10-methenyltetrahydrofolate hydrolase
   5-10-METHENYL-THF-GLU-N + H2O → N5-Formyl-THF-Glu-N + H+  (system)
   Genes: WP_005645550.1

9. methenyltetrahydrofolate synthetase;5-formyltetrahydrofolate cycloligase;5,10-methenyltetrahydrofolate synthetase;5-formyltetrahydrofolate cyclo-ligase, EC 6.3.3.2
   ATP + N5-Formyl-THF-Glu-N → 5-10-METHENYL-THF-GLU-N + ADP + phosphate  (system)
   Genes: WP_005646922.1

10. methenyl tetrahydrofolate cyclohydrolase;methenyltetrahydrofolate cyclohydrolase;5,10-methenyltetrahydrofolate 5-hydrolase (decyclizing);5,10-methenyl-tetrahydropteroyl-[gamma-Glu] 5-hydrolase (decyclizing), EC 3.5.4.9
   5-10-METHENYL-THF-GLU-N + H2O ⇌ FORMYL-THF-GLU-N + H+  (system)
   Genes: WP_005643942.1

Genes: WP_100209107.1, WP_005645550.1, WP_005646505.1, WP_005647059.1, WP_005646922.1, WP_005645002.1, WP_005645602.1, WP_005643942.1

Subsystem: folate transformations II